Starch and sucrose metabolism in Gardnerella vaginalis
Subsystem of 2702.177 (emmamglass/bacterialvaginosis_interactions), a genome-scale metabolic model of Gardnerella vaginalis. It holds 12 reactions and 12 genes.
The model file names no subsystems; reactions are grouped by the subsystem or pathway that their identifiers have in BiGG, VMH, KEGG or MetaCyc, so a group may be only a fragment of its pathway.
Identifiers like gva:HMPREF0424_1298 are KEGG genes, often of other species, which seem to stand in for this genome's matching genes.

reaction | equation | compartment | EC | gene rule | PMID
1,4-alpha-D-Glucan:orthophosphate alpha-D-glucosyltransferase | Glucose-1-phosphate + Amylose ⇌ Phosphate + Starch | cytosol | 2.4.1.1 | gva:HMPREF0424_1298 or gvg:HMPREF0421_21227 or gva:HMPREF0424_0251 or gva:HMPREF0424_1299 or gvh:HMPREF9231_0306 or gva:HMPREF0424_0023 | -
D-Glucoside glucohydrolase | D-Glucoside + H2O ⇌ ROH + D-Glucose | cytosol | 3.2.1.21 | now:GBF35_11770 | -
Cellobiose Glucohydrolase | CELB + H2O ⇌ 2 beta-D-Glucose | cytosol | 3.2.1.21 | now:GBF35_11770 | -
Isomaltose 6-alpha-D-glucanohydrolase | Brachiose + H2O ⇌ beta-D-Glucose + ALPHA-D-GLUCOSE | cytosol | 3.2.1.10 | gva:HMPREF0424_1332 | -
1,4-beta-D-Glucan glucohydrolase | Cellohexaose + H2O ⇌ Cellopentaose + beta-D-Glucose | cytosol | 3.2.1.74 | - | -
1,4-beta-D-Glucan glucohydrolase | H2O + Cellopentaose ⇌ beta-D-Glucose + Cellotetraose | cytosol | 3.2.1.74 | - | -
1,4-beta-D-Glucan glucohydrolase | Celloheptaose + H2O ⇌ beta-D-Glucose + Cellohexaose | cytosol | 3.2.1.74 | - | -
maltose glucohydrolase | H2O + Maltose ⇌ 2 ALPHA-D-GLUCOSE | cytosol | 3.2.1.20 | gwc:GWCH70_0704 | -
R06088 | H2O + Sucrose ⇌ ALPHA-D-GLUCOSE + FRUCTOSE | cytosol | 3.2.1.20, 3.2.1.26, 3.2.1.48 | gwc:GWCH70_0704 | -
Hexokinase | FRUCTOSE + ATP ⇌ ADP + H+ + 6-O-phosphonato-beta-D-fructofuranose | cytosol | 2.7.1.1, 2.7.1.4 | gva:HMPREF0424_0462 | -
Maltose alpha-D-glucosylmutase | Maltose ⇌ TRHL | cytosol | 5.4.99.16 | gva:HMPREF0424_1294 | -
beta-D-Glucose 1-phosphate 1,6-phosphomutase | beta-D-Glucose 1-phosphate ⇌ beta-D-Glucose 6-phosphate | cytosol | 5.4.2.6 | aarg:Aargi30884_05980 | -

Genes: gva:HMPREF0424_1298, gvg:HMPREF0421_21227, gva:HMPREF0424_0251, gva:HMPREF0424_1299, gvh:HMPREF9231_0306, gva:HMPREF0424_0023, now:GBF35_11770, gva:HMPREF0424_1332, gva:HMPREF0424_0462, gva:HMPREF0424_1294, gwc:GWCH70_0704, aarg:Aargi30884_05980